KBase model GCF_000008465.1: Glycine, serine and threonine metabolism
Organism: Idiomarina loihiensis L2TR
20 reactions and 22 genes.
The model file names no subsystems; reactions are grouped by the subsystem or pathway that their identifiers have in BiGG, VMH, KEGG or MetaCyc, so a group may be only a fragment of its pathway.

1. ATP:L-aspartate 4-phosphotransferase (rxn00337_c0), EC 2.7.2.4
   ATP + L-Aspartate <-> ADP + 4-Phospho-L-aspartate  (cytosol)
   Genes: lysC [IL_RS07380] and IL_RS12645

2. L-Aspartate-4-semialdehyde:NADP+ oxidoreductase (phosphorylating) (rxn01643_c0), EC 1.2.1.11
   NADPH + H+ + 4-Phospho-L-aspartate -> NADP + Phosphate + L-Aspartate4-semialdehyde  (cytosol)
   Genes: IL_RS05225

3. L-Homoserine:NAD+ oxidoreductase (rxn01301_c0), EC 1.1.1.3
   NAD + L-Homoserine <-> NADH + H+ + L-Aspartate4-semialdehyde  (cytosol)
   Genes: IL_RS12645

4. L-Homoserine:NADP+ oxidoreductase (rxn01302_c0), EC 1.1.1.3
   NADP + L-Homoserine <-> NADPH + H+ + L-Aspartate4-semialdehyde  (cytosol)
   Genes: IL_RS12645

5. O-phospho-L-serine phosphohydrolase (rxn00420_c0), EC 3.1.3.3
   H2O + phosphoserine -> Phosphate + L-Serine  (cytosol)
   Genes: serB [IL_RS09630] and IL_RS03990 and IL_RS13315

6. L-serine ammonia-lyase (rxn00165_c0), EC 4.2.1.13, 4.3.1.17, 4.3.1.19
   L-Serine -> NH3 + Pyruvate  (cytosol)
   Genes: IL_RS08735

7. 5,10-Methylenetetrahydrofolate:glycine hydroxymethyltransferase (rxn00692_c0), EC 2.1.2.1
   H2O + Glycine + 5-10-Methylenetetrahydrofolate <-> L-Serine + Tetrahydrofolate  (cytosol)
   Genes: glyA [IL_RS09610]

8. L-serine hydro-lyase [adding 1-C-(indol-3-yl)glycerol 3-phosphate; L-tryptophan and glyceraldehyde-3-phosphate-forming] (rxn01964_c0), EC 4.2.1.20
   L-Serine + Indoleglycerol phosphate -> H2O + L-Tryptophan + Glyceraldehyde3-phosphate  (cytosol)
   Genes: trpB [IL_RS08985] and trpA [IL_RS08990]

9. S-aminomethyldihydrolipoylprotein:(6S)-tetrahydrofolate aminomethyltransferase (ammonia-forming) (rxn06600_c0), EC 2.1.2.10
   Tetrahydrofolate + S-Aminomethyldihydrolipoylprotein -> NH3 + 5-10-Methylenetetrahydrofolate + Dihydrolipolprotein  (cytosol)
   Genes: gcvT [IL_RS10760] and gcvH [IL_RS10755]

10. dihydrolipoylprotein:NAD+ oxidoreductase (rxn06493_c0), EC 1.8.1.4
   NAD + Dihydrolipolprotein <-> NADH + H+ + Lipoylprotein  (cytosol)
   Genes: (gcvH [IL_RS10755] and gcvP [IL_RS10750]) or gcvH [IL_RS10755]

11. glycine:lipoylprotein oxidoreductase (decarboxylating and acceptor-aminomethylating) (rxn06377_c0), EC 1.4.4.2
   Glycine + H+ + Lipoylprotein -> CO2 + S-Aminomethyldihydrolipoylprotein  (cytosol)
   Genes: gcvP [IL_RS10750]

12. L-Threonine:NAD+ oxidoreductase (rxn01068_c0), EC 1.1.1.103
   NAD + L-Threonine <-> NADH + H+ + L-2-Amino-acetoacetate  (cytosol)
   Genes: tdh [IL_RS01360]

13. Acetyl-CoA:glycine C-acetyltransferase (rxn00274_c0), EC 2.3.1.29
   Acetyl-CoA + Glycine <-> CoA + L-2-Amino-acetoacetate  (cytosol)
   Genes: IL_RS01365

14. L-cystathionine cysteine-lyase (deaminating; 2-oxobutanoate-forming) (rxn00742_c0), EC 4.4.1.1
   H2O + Cystathionine -> NH3 + L-Cysteine + 2-Oxobutyrate  (cytosol)
   Genes: IL_RS03035 and IL_RS01110

15. D-serine ammonia-lyase (rxn00166_c0), EC 4.3.1.18
   D-Serine -> NH3 + Pyruvate  (cytosol)
   Genes: IL_RS01125

16. L-threonine acetaldehyde-lyase (glycine-forming) (rxn00541_c0), EC 4.1.2.5
   L-Threonine <-> Glycine + Acetaldehyde  (cytosol)
   Genes: ltaE [IL_RS01100]

17. choline dehydrogenase (rxn10770_c0), EC 1.1.1.1
   NAD + Choline <-> NADH + H+ + Betaine aldehyde  (cytosol)
   Genes: IL_RS07035

18. 3-Phosphoserine:2-oxoglutarate aminotransferase (rxn02914_c0), EC 2.6.1.52
   2-Oxoglutarate + phosphoserine <-> L-Glutamate + 3-Phosphonooxypyruvate  (cytosol)
   Genes: serC [IL_RS06975]

19. 3-Phospho-D-glycerate:NAD+ 2-oxidoreductase (rxn01101_c0), EC 1.1.1.95
   NAD + 3-Phosphoglycerate <-> NADH + H+ + 3-Phosphonooxypyruvate  (cytosol)
   Genes: serA [IL_RS10810]

20. ATP:(R)-glycerate 3-phosphotransferase (rxn01102_c0), EC 2.7.1.31
   ATP + Glycerate -> ADP + H+ + 3-Phosphoglycerate  (cytosol)